One subsystem of Lactobacillus paracasei subsp. paracasei Lpp123 (Tjmoutinho/Lactobacillus), a genome-scale metabolic model of Lacticaseibacillus paracasei subsp. paracasei Lpp123: 4 reactions and 7 genes.
The model file names no subsystems; reactions are grouped by the subsystem or pathway that their identifiers have in BiGG, VMH, KEGG or MetaCyc, so a group may be only a fragment of its pathway.

reaction | equation | compartment | EC | gene rule | PMID
D-arabino-hex-3-ulose-6-phosphate isomerase | D-arabino-6-Phospho-hex-3-ulose <-> D-fructose-6-phosphate | cytosol | 5.3.1.27 | 1256201_._3_._peg_._1076 or 1256201_._3_._peg_._2193 | -
ATP:D-fructose-6-phosphate 1-phosphotransferase | ATP + D-fructose-6-phosphate <-> ADP + H+ + D-fructose-1,6-bisphosphate | cytosol | 2.7.1.11 | 1256201_._3_._peg_._1558 or 1256201_._3_._peg_._833 | -
D-Fructose-1,6-bisphosphate 1-phosphohydrolase | H2O + D-fructose-1,6-bisphosphate -> Phosphate + D-fructose-6-phosphate | cytosol | 3.1.3.11 | 1256201_._3_._peg_._158 or 1256201_._3_._peg_._832 | -
D-fructose-1,6-bisphosphate D-glyceraldehyde-3-phosphate-lyase (glycerone-phosphate-forming) | D-fructose-1,6-bisphosphate <-> Glycerone-phosphate + Glyceraldehyde3-phosphate | cytosol | 4.1.2.13 | 1256201_._3_._peg_._1447 | -

Genes: 1256201_._3_._peg_._1558, 1256201_._3_._peg_._833, 1256201_._3_._peg_._158, 1256201_._3_._peg_._832, 1256201_._3_._peg_._1447, 1256201_._3_._peg_._1076, 1256201_._3_._peg_._2193

Subsystem: Methane metabolism